One subsystem of AGORA2 Salmonella enterica subsp enterica serovar Agona str 14 E 05, a genome-scale metabolic model of Salmonella enterica subsp enterica serovar Agona str 14 E 05, version 2.01: 13 reactions and 37 genes.

reaction | equation | compartment | EC | gene rule | PMID
2-Hydroxy-3-oxoadipate glyoxylate-lyase (carboxylating) | 2-Hydroxy-3-oxoadipate + Carbon dioxide ⇌ 2-Oxoglutarate + glyoxylate + proton | cytosol | - | SA14_RS07920 | -
glyoxalate carboligase | 2 glyoxylate + proton → 2-Hydroxy-3-oxopropanoate + Carbon dioxide | cytosol | 4.1.1.47 | SA14_RS20295 or WP_001096868.1 | -
hydroxypyruvate isomerase | 3-hydroxypyruvate ⇌ 2-Hydroxy-3-oxopropanoate | cytosol | 5.3.1.22 | WP_000943594.1 or SA14_RS09265 or SA14_RS20290 | -
tartronate semialdehyde reductase irreversible | 2-Hydroxy-3-oxopropanoate + proton + Nicotinamide adenine dinucleotide - reduced → D-glycerate + Nicotinamide adenine dinucleotide | cytosol | - | (SA14_RS20285 or WP_000765815.1 or WP_000178106.1 or SA14_RS14025) or (SA14_RS14025 or WP_000765815.1 or WP_000178106.1 or SA14_RS20285) | -
Glycerate Kinase | ATP + D-glycerate → D-Glycerate 2-phosphate + ADP + proton | cytosol | 2.7.1.165, 2.7.1.31 | SA14_RS16885 or SA14_RS11475 | -
tartronate semialdehyde reductase, NADP | 2-Hydroxy-3-oxopropanoate + proton + Nicotinamide adenine dinucleotide phosphate - reduced ⇌ D-glycerate + Nicotinamide adenine dinucleotide phosphate | cytosol | 1.1.1.60 | (SA14_RS14025 or SA14_RS20285 or WP_000178106.1 or WP_000765815.1) or (SA14_RS20285 or WP_000178106.1 or WP_000765815.1 or SA14_RS14025) | -
Glyoxylate Oxidase | glyoxylate + Water + Nicotinamide adenine dinucleotide → 2 proton + Nicotinamide adenine dinucleotide - reduced + oxalate(2-) | cytosol | - | SA14_RS10320 or WP_000183988.1 or WP_001097674.1 or WP_000153505.1 or WP_000985847.1 or WP_001075642.1 | -
Glyoxylate synthase, reversible | Coenzyme A + proton + L-malate ⇌ Acetyl-CoA + glyoxylate + Water | cytosol | 2.3.3.9 | 1265659.3.2505_44.peg | -
formamidase | Formamide + Water → Formate + Ammonium | cytosol | 3.5.1.49 | - | -
Formate Dehydrogenase | Formate + Nicotinamide adenine dinucleotide → Carbon dioxide + Nicotinamide adenine dinucleotide - reduced | cytosol | 1.2.1.2 | SA14_RS19765 or (SA14_RS19750 or SA14_RS19755) or SA14_RS19760 or (SA14_RS24675 or SA14_RS06415) or SA14_RS24665 or SA14_RS24670 or SA14_RS24680 | -
lacaldehyde reductase (S-propane-1,2-diol forming) | proton + (S)-lactaldehyde + Nicotinamide adenine dinucleotide - reduced ⇌ (S)-propane-1,2-diol + Nicotinamide adenine dinucleotide | cytosol | 1.1.1.77 | (WP_000013562.1 or SA14_RS09580 or WP_000009261.1) or (SA14_RS09580 or WP_000009261.1 or WP_000013562.1) | -
Phosphoglycolate Phosphatase | 2-phosphonatoglycolate(3-) + Water → glycolate + hydrogenphosphate | cytosol | 3.1.3.18 | SA14_RS27655 or WP_000359652.1 | -
L(+)-tartrate dehydratase | L-tartrate → Water + Oxaloacetate | cytosol | 4.2.1.32 | SA14_RS18640 or (SA14_RS08280 or SA14_RS18635 or SA14_RS28880) | -

Subsystem: Glyoxylate and dicarboxylate metabolism